One subsystem of Salmonella_4 (cgj-tang/MAMBO_MCMC_run), a genome-scale metabolic model of an organism or community that the file does not name: 12 reactions and 10 genes.
The model file names no subsystems; reactions are grouped by the subsystem or pathway that their identifiers have in BiGG, VMH, KEGG or MetaCyc, so a group may be only a fragment of its pathway.

- NAD + Galactitol 1-phosphate ⇌ NADH + H+ + D-Tagatose 6-phosphate in the cytosol_0. Galactitol-1-phosphate:NAD oxidoreductase (EC 1.1.1.-, 1.1.1.251), encoded by kb|g.1630.peg.2164.
- ATP + D-Tagatose 6-phosphate ⇌ ADP + D-Tagatose 1,6-biphosphate in the cytosol_0. ATP:D-tagatose-6-phosphate 1-phosphotransferase (EC 2.7.1.11, 2.7.1.144, 2.7.1.56), encoded by (kb|g.1630.peg.2061) or (unknown gene and (kb|g.1630.peg.4733)).
- D-Galactonate → H2O + 2-Dehydro-3-deoxy-D-galactonate in the cytosol_0. D-Galactonate hydro-lyase (EC 4.2.1.6), encoded by kb|g.1630.peg.4591.
- ATP + 2-Dehydro-3-deoxy-D-galactonate ⇌ ADP + 2-Dehydro-3-deoxy-D-galactonate 6-phosphate in the cytosol_0. ATP:2-dehydro-3-deoxy-galactonokinase (EC 2.7.1.178, 2.7.1.58), encoded by kb|g.1630.peg.4531.
- 2-Dehydro-3-deoxy-D-galactonate 6-phosphate ⇌ Pyruvate + Glyceraldehyde3-phosphate in the cytosol_0. 2-Dehydro-3-deoxy-D-galactonate-6-phosphate (EC 4.1.2.21, 4.1.2.55), encoded by kb|g.1630.peg.4119.
- UDP-glucose ⇌ UDP-galactose in the cytosol_0. UDPglucose 4-epimerase (EC 5.1.3.2), encoded by kb|g.1630.peg.3546.
- UTP + D-Galactose 1-phosphate ⇌ PPi + UDP-galactose in the cytosol_0. UTP:alpha-D-hexose-1-phosphate uridylyltransferase (EC 2.7.7.10), encoded by kb|g.1630.peg.3685.
- H2O + Manninotriose → Galactose + Melibiose in the cytosol_0. rxn03838 (EC 3.2.1.22), encoded by kb|g.1630.peg.2190.
- ATP + Galactose ⇌ ADP + D-Galactose 1-phosphate in the cytosol_0. ATP:D-galactose 1-phosphotransferase (EC 2.7.1.6), encoded by kb|g.1630.peg.3273.
- H2O + Melibiose ⇌ D-Glucose + Galactose in the cytosol_0. alpha-D-Glucoside glucohydrolase (EC 3.2.1.22), encoded by kb|g.1630.peg.2190.
- H2O + Stachyose → Galactose + Melitose in the cytosol_0. a-galactosidase (stachyose) (EC 3.2.1.22), encoded by kb|g.1630.peg.2190.
- H2O + Melitose → Sucrose + Galactose in the cytosol_0. Raffinose galactohydrolase (EC 3.2.1.22), encoded by kb|g.1630.peg.2190.

Genes: kb|g.1630.peg.4119, kb|g.1630.peg.2164, kb|g.1630.peg.3685, kb|g.1630.peg.3273, kb|g.1630.peg.4591, kb|g.1630.peg.2061, kb|g.1630.peg.4733, kb|g.1630.peg.2190, kb|g.1630.peg.4531, kb|g.1630.peg.3546

Subsystem: Galactose metabolism